KBase model GCF_000260985.3: Lipopolysaccharide biosynthesis
Organism: Methylophaga nitratireducenticrescens
18 reactions and 12 genes.
The model file names no subsystems; reactions are grouped by the subsystem or pathway that their identifiers have in BiGG, VMH, KEGG or MetaCyc, so a group may be only a fragment of its pathway.

reaction | equation | compartment | EC | gene rule | PMID
phosphoenolpyruvate:D-arabinose-5-phosphate C-(1-carboxyvinyl)transferase (phosphate-hydrolysing, 2-carboxy-2-oxoethyl-forming) | H2O + Phosphoenolpyruvate + D-Arabinose5-phosphate -> Phosphate + 3-Deoxy-D-manno-octulosonate8-phosphate | cytosol | 2.5.1.55, 4.1.2.16 | Q7A_RS07365 | -
3-Deoxy-D-manno-octulosonate-8-phosphate 8-phosphohydrolase | H2O + 3-Deoxy-D-manno-octulosonate8-phosphate -> Phosphate + KDO | cytosol | 3.1.3.45 | Q7A_RS03740 | -
CTP:3-deoxy-D-manno-octulosonate cytidylyltransferase | CTP + KDO -> PPi + H+ + CMP-KDO | cytosol | 2.7.7.38 | Q7A_RS14340 and Q7A_RS05330 | -
CMP-3-deoxy-D-manno-oct-2-ulosonate:(KDO)-lipid IVA 3-deoxy-D-manno-oct-2-ulosonate transferase | CMP-KDO + KDO-lipid IV(A) <-> CMP + H+ + kdo2-lipid iva | cytosol | 2.4.99.13 | Q7A_RS03565 | -
Endotoxin Synthesis (lauroyl transferase) | kdo2-lipid iva + Dodecanoyl-ACP -> Lauroyl-KDO2-lipid IV(A) + ACP | cytosol | 2.3.1.-, 2.3.1.241 | Q7A_RS11820 | -
Endotoxin Synthesis (myristoyl transferase) | Lauroyl-KDO2-lipid IV(A) + Myristoyl-ACP -> kdo2-lipid a + ACP | cytosol | 2.3.1.- | - | -
CMP-3-deoxy-D-manno-oct-2-ulosonate:lipid IVA 3-deoxy-D-manno-oct-2-ulosonate transferase | CMP-KDO + Lipid IV(A) <-> CMP + H+ + KDO-lipid IV(A) | cytosol | 2.4.99.12 | Q7A_RS03565 | -
(R)-3-Hydroxytetradecanoly-[acyl-carrier-protein]:UDP-N-acetyl-glucosamine 3-O-(3-hydroxytetradecanoyl)transferase | UDP-N-acetylglucosamine + H+ + HMA -> UDP-3-O-(beta-hydroxymyristoyl)-N-acetylglucosamine + ACP | cytosol | 2.3.1.129 | Q7A_RS05525 | -
UDP-3-O-[(3R)-3-hydroxymyristoyl]-N-acetylglucosamine amidohydrolase | H2O + UDP-3-O-(beta-hydroxymyristoyl)-N-acetylglucosamine <-> Acetate + UDP-3-O-(beta-hydroxymyristoyl)-D-glucosamine | cytosol | 3.5.1.108 | Q7A_RS04915 | -
(3R)-3-hydroxymyristoyl-[acyl-carrier protein]:UDP-3-O-[(3R)-3-hydroxymyristoyl]-alpha-D-glucosamine N-acetyltransferase | UDP-3-O-(beta-hydroxymyristoyl)-D-glucosamine + HMA -> UDP-2,3-bis(3-hydroxytetradecanoyl)glucosamine + ACP | cytosol | 2.3.1.191 | Q7A_RS05515 | -
UDP-2,3-bis(3-hydroxytetradecanoyl)glucosamine:2,3-bis-(3-hydroxytetradecanoyl)-alpha-D-glucosaminyl-1-phosphate 2,3-bis(3-hydroxytetradecanoyl)-glucosaminyltransferase | UDP-2,3-bis(3-hydroxytetradecanoyl)glucosamine + Lipid X <-> UDP + Lipid A disaccharide | cytosol | 2.4.1.182 | Q7A_RS11030 | -
ATP:2,3,2',3'-tetrakis(3-hydroxytetradecanoyl)-D-glucosaminyl-beta-D-1,6-glucosaminyl-alpha-phosphate 4-O'-phosphotransferase | ATP + Lipid A disaccharide <-> ADP + H+ + Lipid IV(A) | cytosol | 2.7.1.130 | Q7A_RS14330 | -
UDP-2,3-bis[(3R)-3-hydroxymyristoyl]-alpha-D-glucosamine 2,3-bis[(3R)-3-hydroxymyristoyl]-beta-D-glucosaminyl 1-phosphate phosphohydrolase | H2O + UDP-2,3-bis(3-hydroxytetradecanoyl)glucosamine -> 2 H+ + UMP + Lipid X | cytosol | 3.6.1.54 | Q7A_RS05110 | -
D-glycero-beta-D-manno-heptose-7-phosphate aldose-ketose-isomerase | Sedoheptulose7-phosphate -> D-Glycero-D-manno-heptose7-phosphate | cytosol | 5.3.1.28 | - | -
ATP:D-glycero-beta-D-manno-heptose 7-phosphate 1-phosphotransferase | ATP + D-Glycero-D-manno-heptose7-phosphate -> ADP + H+ + D-Glycero-D-manno-heptose1-7-bisphosphate | cytosol | 2.7.1.167 | - | -
D-glycero-beta-D-manno-heptose 1,7-bisphosphate 7-phosphohydrolase | H2O + D-Glycero-D-manno-heptose1-7-bisphosphate -> Phosphate + D-Glycero-D-manno-heptose1-phosphate | cytosol | 3.1.3.82 | - | -
ATP:D-glycero-beta-D-manno-heptose 1-phosphate adenylyltransferase | ATP + D-Glycero-D-manno-heptose1-phosphate -> PPi + ADP-D-glycero-D-manno-heptose | cytosol | 2.7.7.70 | - | -
ADP-D-glycero-D-manno-heptose 6-epimerase | ADP-D-glycero-D-manno-heptose -> ADP-L-glycero-D-manno-heptose | cytosol | 5.1.3.20 | - | -

Genes: Q7A_RS14330, Q7A_RS07365, Q7A_RS03740, Q7A_RS11030, Q7A_RS05515, Q7A_RS04915, Q7A_RS14340, Q7A_RS05330, Q7A_RS11820, Q7A_RS03565, Q7A_RS05525, Q7A_RS05110